One subsystem of EMBL GEMs Lactonifactor longoviformis DSM 17459, a genome-scale metabolic model of Lactonifactor longoviformis DSM 17459: 23 reactions and 37 genes.
The model file names no subsystems; reactions are grouped by the subsystem or pathway that their identifiers have in BiGG, VMH, KEGG or MetaCyc, so a group may be only a fragment of its pathway.

reaction | equation | compartment | EC | gene rule | PMID
3-deoxy-D-arabino-heptulosonate 7-phosphate synthetase | D-Erythrose 4-phosphate + H2O + Phosphoenolpyruvate -> 2-Dehydro-3-deoxy-D-arabino-heptonate 7-phosphate + Phosphate | cytosol | 2.5.1.54 | WP_072849937.1 or WP_072851070.1 | -
3-dehydroquinate synthase | 2-Dehydro-3-deoxy-D-arabino-heptonate 7-phosphate -> 3-Dehydroquinate + Phosphate | cytosol | 4.2.3.4 | WP_072852846.1 | -
3-dehydroquinate dehydratase, irreversible | 3-Dehydroquinate -> 3-Dehydroshikimate + H2O | cytosol | 4.2.1.10 | WP_072848735.1 | -
Shikimate dehydrogenase | 3-Dehydroshikimate + H+ + Nicotinamide adenine dinucleotide phosphate - reduced <-> Nicotinamide adenine dinucleotide phosphate + Shikimate | cytosol | 1.1.1.282 | WP_072848737.1 or WP_072854705.1 | -
Shikimate kinase | ATP + Shikimate -> ADP + H+ + Shikimate 5-phosphate | cytosol | 2.7.1.71 | WP_072848159.1 or WP_072854855.1 | -
3-phosphoshikimate 1-carboxyvinyltransferase | Phosphoenolpyruvate + Shikimate 5-phosphate <-> 5-O-(1-Carboxyvinyl)-3-phosphoshikimate + Phosphate | cytosol | 2.5.1.19 | WP_072851066.1 | -
Chorismate synthase | 5-O-(1-Carboxyvinyl)-3-phosphoshikimate -> Chorismate + Phosphate | cytosol | 4.2.3.5 | WP_072854397.1 | -
Anthranilate synthase | Chorismate + L-Glutamine -> Anthranilate + L-Glutamate + H+ + Pyruvate | cytosol | 4.1.3.27 | WP_072850820.1 or WP_072851743.1 or (WP_072849790.1 and WP_072850818.1) | -
Anthranilate phosphoribosyltransferase | Anthranilate + 5-Phospho-alpha-D-ribose 1-diphosphate -> Diphosphate + N-(5-Phospho-D-ribosyl)anthranilate | cytosol | 2.4.2.18 | WP_072850820.1 or WP_072850822.1 | -
Phosphoribosylanthranilate isomerase (irreversible) | N-(5-Phospho-D-ribosyl)anthranilate -> 1-(2-Carboxyphenylamino)-1-deoxy-D-ribulose 5-phosphate | cytosol | 5.3.1.24 | WP_072850826.1 | -
Indole-3-glycerol-phosphate synthase | 1-(2-Carboxyphenylamino)-1-deoxy-D-ribulose 5-phosphate + H+ -> C'-(3-Indolyl)-glycerol 3-phosphate + CO2 + H2O | cytosol | 4.1.1.48 | WP_072850824.1 | -
Tryptophan synthase (indoleglycerol phosphate) | C'-(3-Indolyl)-glycerol 3-phosphate + L-Serine -> Glyceraldehyde 3-phosphate + H2O + L-Tryptophan | cytosol | 4.2.1.20 | (WP_072848643.1 and WP_072850830.1) or (WP_072848643.1 and WP_072854455.1) or (WP_072850828.1 and WP_072850830.1) or (WP_072854455.1 and WP_072854743.1) | -
Tryptophan synthase (indoleglycerol phosphate) | C'-(3-Indolyl)-glycerol 3-phosphate -> Glyceraldehyde 3-phosphate + Indole | cytosol | 4.2.1.20 | WP_072850830.1 or WP_072854455.1 | -
Tryptophan synthase (indole) | Indole + L-Serine -> H2O + L-Tryptophan | cytosol | 4.2.1.20 | WP_072848643.1 or WP_072850828.1 or WP_072854743.1 | -
Phenylalanine transaminase | 2-Oxoglutarate + L-Phenylalanine <-> L-Glutamate + Phenylpyruvate | cytosol | 2.6.1.9 | WP_072848389.1 or WP_072852504.1 or WP_072852878.1 or WP_072853150.1 or WP_072853938.1 or WP_072853978.1 | -
Tyrosine transaminase | 2-Oxoglutarate + L-Tyrosine <-> 3-(4-Hydroxyphenyl)pyruvate + L-Glutamate | cytosol | 2.6.1.1, 2.6.1.5, 2.6.1.57 | WP_072848389.1 or WP_072852504.1 or WP_072852878.1 or WP_072853150.1 or WP_072853978.1 | -
Indolepyruvate ferredoxin oxidoreductase (hydroxyphenylpyvurate) | 3-(4-Hydroxyphenyl)pyruvate + Coenzyme A + Ferredoxin (oxidized form 4:2) <-> CO2 + H+ + 4 Hydroxyphenylacetyl CoA C29H42N7O18P3S + Ferredoxin (reduced form 4:2) | cytosol | - | (WP_072852644.1 and WP_072852646.1) or (WP_072852238.1 and WP_072852240.1 and WP_072854216.1 and WP_072854424.1) | -
Indolepyruvate ferredoxin oxidoreductase (phenylpyvurate) | Coenzyme A + Phenylpyruvate + Ferredoxin (oxidized form 4:2) <-> CO2 + H+ + Phenylacetyl-CoA + Ferredoxin (reduced form 4:2) | cytosol | - | (WP_072852644.1 and WP_072852646.1) or (WP_072852238.1 and WP_072852240.1 and WP_072854216.1 and WP_072854424.1) | -
Indolepyruvate ferredoxin oxidoreductase | Coenzyme A + Indolepyruvate + Ferredoxin (oxidized form 4:2) <-> CO2 + H+ + Ferredoxin (reduced form 4:2) + S-2-(indol-3-yl)acetyl-CoA | cytosol | - | (WP_072852644.1 and WP_072852646.1) or (WP_072852238.1 and WP_072852240.1 and WP_072854216.1 and WP_072854424.1) | -
Chorismate mutase | Chorismate -> Prephenate | cytosol | 5.4.99.5 | WP_072849632.1 or WP_072851070.1 or WP_072854934.1 | -
Prephenate dehydrogenase | Nicotinamide adenine dinucleotide + Prephenate -> 3-(4-Hydroxyphenyl)pyruvate + CO2 + Nicotinamide adenine dinucleotide - reduced | cytosol | 1.3.1.12 | WP_072851068.1 | -
Prephenate dehydratase | H+ + Prephenate -> CO2 + H2O + Phenylpyruvate | cytosol | 4.2.1.91 | WP_072854934.1 | -
Indole 3 pyruvate decarboxylase | H+ + Indolepyruvate <-> CO2 + Indole 3 acetaldehyde | cytosol | 4.1.1.74 | - | -

Subsystem: Tyrosine, Tryptophan, and Phenylalanine Metabolism